One subsystem of Gut microbiome atlas model msp_0091, a genome-scale metabolic model of Prevotella sp. CAG:604 (metagenomic species pangenome msp_0091): 3 reactions.
The model file names no subsystems; reactions are grouped by the subsystem or pathway that their identifiers have in BiGG, VMH, KEGG or MetaCyc, so a group may be only a fragment of its pathway.

- H2O + trans-2-Enoyl-OPC8-CoA -> 3-Hydroxy-OPC8-CoA in the cytosol. rxn07679 (EC 4.2.1.17, 4.2.1.74), no gene assigned.
- H2O + trans-2-Enoyl-OPC6-CoA -> 3-Hydroxy-OPC6-CoA in the cytosol. rxn07683 (EC 4.2.1.17, 4.2.1.74), no gene assigned.
- H2O + trans-2-Enoyl-OPC4-CoA -> 3-Hydroxy-OPC4-CoA in the cytosol. rxn07687 (EC 4.2.1.17, 4.2.1.74), no gene assigned.

Subsystem: alpha-Linolenic acid metabolism